Lysine metabolism in Capnocytophaga ochracea DSM 7271
Subsystem of EMBL GEMs Capnocytophaga ochracea DSM 7271, a genome-scale metabolic model of Capnocytophaga ochracea DSM 7271. It holds 11 reactions and 2 genes.
The model file names no subsystems; reactions are grouped by the subsystem or pathway that their identifiers have in BiGG, VMH, KEGG or MetaCyc, so a group may be only a fragment of its pathway.

- L-Glutamate + 2 Oxoadipate <=> 2-Oxoglutarate + L 2 Aminoadipate in the cytosol. 2 aminoadipate transaminase (EC 2.6.1.39), no gene assigned.
- L-Lysine <=> D-Lysine in the cytosol. Lysine racemase (EC 5.1.1.9), no gene assigned.
- Pyruvate + D-Lysine <=> D-Alanine + 6-Amino-2-oxohexanoate in the cytosol. D Lysinepyruvate aminotransferase, no gene assigned.
- 6-Amino-2-oxohexanoate <=> H2O + Delta1-Piperideine-2-carboxylate in the cytosol. PPD2CSPp spontaneous cyclization reaction, no gene assigned.
- H+ + NADPH + Delta1-Piperideine-2-carboxylate => NADP+ + L-Pipecolate in the cytosol. L PipecolateNADP 2 oxidoreductase (EC 1.5.1.21), no gene assigned.
- O2 + L-Pipecolate => H+ + Hydrogen peroxide + 2,3,4,5-Tetrahydropyridine-2-carboxylate in the cytosol. L Pipecolateoxygen 1 6 oxidoreductase (EC 1.5.3.7), no gene assigned.
- H+ + H2O + 2,3,4,5-Tetrahydropyridine-2-carboxylate <=> L 2 Aminoadipate 6 semialdehyde in the cytosol. AAPSAS (EC 1.2.1.31, 1.4.1.18), no gene assigned.
- H2O + NAD+ + L 2 Aminoadipate 6 semialdehyde => 2 H+ + NADH + L 2 Aminoadipate in the cytosol. L-aminoadipate-semialdehyde dehydrogenase (NADH) (EC 1.2.1.31), no gene assigned.
- H+ + 2 Oxoadipate + Lipoamide => CO2 + S-Glutaryldihydrolipoamide in the cytosol. 2 Oxoadipatelipoamde 2 oxidoreductase decarboxylating and acceptor succinylating (EC 1.2.4.2), encoded by odhB [WP_015782792_1].
- CoA + S-Glutaryldihydrolipoamide => Dihydrolipoamide + Glutaryl-CoA in the cytosol. Glutaryl CoAdihydrolipoamide S succinyltransferase (EC 2.3.1.61), encoded by COCH_RS08745 [WP_015782789_1].
- FAD + H+ + Glutaryl-CoA => Crotonoyl-CoA + CO2 + FADH2 in the cytosol. Glutaryl-CoA dehydrogenase (citosol) (EC 1.3.99.7), no gene assigned.

Genes: COCH_RS08745, odhB